One subsystem of 1496.3081.PATRIC.KEGGprot.bhi (csbl/cdifficile_diet_interactions), a genome-scale metabolic model of an organism or community that the file does not name: 9 reactions and 23 genes.
The model file names no subsystems; reactions are grouped by the subsystem or pathway that their identifiers have in BiGG, VMH, KEGG or MetaCyc, so a group may be only a fragment of its pathway.
Gene identifiers with a prefix, such as asul:DFR86_10350, appear to be sequence matches in KEGG and can belong to other species.

1. Glyoxalase Ii, EC 3.1.2.6
   (R)-S-Lactoylglutathione + H2O <=> GSH + D-Lactate + H+  (cytosol)
   Genes: haxi:HAALTHF_35130n or asul:DFR86_10350 or mett:CIT01_07950 or roc:HF520_14930 or dpi:BN4_11624 or ckl:CKL_3322 or cck:Ccar_10345 or cdf:CD630_27420 or aaq:AOC05_04190

2. (R)-S-Lactoylglutathione methylglyoxal-lyase (isomerizing), EC 4.4.1.5
   (R)-S-Lactoylglutathione <=> 2-Oxopropanal + GSH  (cytosol)
   Genes: efc:EFAU004_01644 or cdf:CD630_11340 or pdu:PDUR_27595 or pdc:CDIF630_03933

3. Lactate Racemase, EC 5.1.2.1
   L-Lactate <=> D-Lactate  (cytosol)
   Genes: cdf:CD630_11700

4. D-Lactate Dehydrogenase, EC 1.1.1.28
   NAD + D-Lactate <=> NADH + Pyruvate + H+  (cytosol)
   Genes: cdf:CD630_03940

5. NTP:pyruvate O2-phosphotransferase, EC 2.7.1.40
   NTP + Pyruvate <=> Phosphoenolpyruvate + NDP + H+  (cytosol)
   Genes: cdc:CD196_3170

6. Pyruvate Formate Lyase, EC 2.3.1.54
   CoA + Pyruvate <=> Acetyl-CoA + Formate  (cytosol)
   Genes: cdf:CD630_07590 or cazo:G3A45_10220 or pca:Pcar_1397 or ctae:BGI42_07810

7. Ppdk, EC 2.7.9.1
   ATP + Phosphate + Pyruvate => PPi + AMP + Phosphoenolpyruvate + 2 H+  (cytosol)
   Genes: cdc:CD196_2254

8. ATP:pyruvate, water phosphotransferase, EC 2.7.9.2
   H2O + ATP + Pyruvate => Phosphate + AMP + Phosphoenolpyruvate + 3 H+  (cytosol)
   Genes: bsu:BSU35190

9. 'malic' enzyme, EC 1.1.1.38, 1.1.1.39
   NAD + L-Malate <=> NADH + CO2 + Pyruvate  (cytosol)
   Genes: pdc:CDIF630_01141

Genes: cdc:CD196_3170, haxi:HAALTHF_35130n, asul:DFR86_10350, mett:CIT01_07950, roc:HF520_14930, dpi:BN4_11624, ckl:CKL_3322, cck:Ccar_10345, cdf:CD630_27420, aaq:AOC05_04190, cdf:CD630_07590, cazo:G3A45_10220, pca:Pcar_1397, ctae:BGI42_07810, efc:EFAU004_01644, cdf:CD630_11340, pdu:PDUR_27595, pdc:CDIF630_03933, cdc:CD196_2254, cdf:CD630_11700, cdf:CD630_03940, bsu:BSU35190, pdc:CDIF630_01141

Subsystem: Pyruvate metabolism